One subsystem of CAG-269_sp944387495 (ParkinsonLab/Chicken_microbiome), a genome-scale metabolic model of an organism or community that the file does not name: 5 reactions and 1 gene.

1. alpha-D-Glucose 1-phosphate 1,6-phosphomutase, EC 5.4.2.2, 2.7.5.1
   Glucose-1-phosphate <=> D-glucose-6-phosphate  (cytosol)
   Genes: k141_226_7813_9384
   KEGG R08639; MetaNetX MNXR102548

2. D-Ribose 1,5-phosphomutase, EC 5.4.2.2, 2.7.5.1
   Ribose 1-phosphate <=> ribose-5-phosphate  (cytosol)
   Genes: k141_226_7813_9384
   MetaNetX MNXR106810

3. alpha-D-Hexose 1-phosphate 1,6-phosphomutase, EC 5.4.2.2, 2.7.5.1
   alpha-D-Hexose 1-phosphate <=> alpha-D-Hexose 6-phosphate  (cytosol)
   Genes: k141_226_7813_9384
   KEGG R03319; MetaNetX MNXR108091

4. alpha-D-glucose 1,6-phosphomutase, EC 5.4.2.2, 2.7.5.1
   Glucose-1-phosphate <=> beta-D-Glucose 6-phosphate  (cytosol)
   Genes: k141_226_7813_9384

5. D-Ribose 1,5-phosphomutase, EC 5.4.2.2, 2.7.5.1
   Ribose 1-phosphate <=> alpha-D-Ribose 5-phosphate  (cytosol)
   Genes: k141_226_7813_9384

Subsystem: dTDP-L-rhamnose biosynthesis